Organism: Saccharomyces cerevisiae
Category: Metabolic

Description:
The biosynthesis of cardiolipin (CL) begins in the endoplasmic reticulum. Glycerone phosphate interacts with an NADPH resulting in the release of NADP and glycerol 3-phosphate. Glycerol 3-phosphate reacts with glycerol-3-phosphate O-acyltransferase resulting in the release of 1-acyl-sn-glycerol 3-phosphate (lysophosphatidic acid or LysoPA). The resulting compound reacts with an acyl-CoA via lysophosphatidate acyltransferase, resulting in the release of a phosphatidic acid (PA or 1,2-diacyl-sn-glycerol 3-phosphate). Phosphatidic acid is transported to the mitochondrial outer membrane. Once in, it gets transported into the mitochondrial inner membrane. The phosphatidic acid reacts with cytidine triphosphate through a phosphatidate cytidyltransferase resulting in the release of a CDP-diacylglycerol (CDP-DG). The resulting compound reacts with a glycerol 3-phosphate through a CDP-diacylglycerol-glycerol-3-phosphate 3-phosphatidyltransferase resulting in the release of cytidine monophosphate and phosphatidylglycerophosphate (PGP). PGP reacts with phosphatidylglycerophosphatase GEP4 resulting in the release of phosphatidylglycerol (PG). PG reacts with a CDP-DG through a cardiolipin synthase resulting in the release of CL and cytidine monophosphate. Cardiolipin remodelling begins with the removal of an acyl chain to form 1-monolysocardiolipin (1-MLCL) via the lipase Cld1p. This is followed by the enzyme Taz1p transferring an acyl chain from a phospholipid (e.g. phosphatidylcholine) to reform cardiolipin.

Proteins:
Glycerol-3-phosphate O-acyltransferase 2 (GPT2, P36148); Glycerol-3-phosphate O-acyltransferase 1 (SCT1, P32784); acyl-CoA:lyso-phospholipid acyltransferase (ALE1, Q08548); Probable 1-acyl-sn-glycerol-3-phosphate acyltransferase (SLC1, P33333); Lipase 4 (TGL4, P36165); Lysophosphatidic acid:oleoyl-CoA acyltransferase 1 (LOA1, Q06508); Lipase 5 (TGL5, Q12043); CDP-diacylglycerol--glycerol-3-phosphate 3-phosphatidyltransferase (PGS1, P25578); Phosphatidate cytidylyltransferase, mitochondrial (TAM41, P53230); Phosphatidylglycerophosphatase GEP4, mitochondrial (GEP4, P38812); Protein UPS1, mitochondrial (UPS1, Q05776); Mitochondrial distribution and morphology protein 34 (MDM34, P53083); Phosphatidate cytidylyltransferase (CDS1, P38221); Mitochondrial distribution and morphology protein 35 (MDM35, O60200); Maintenance of mitochondrial morphology protein 1 (MMM1, P41800); Mitochondrial distribution and morphology protein 10 (MDM10, P18409); Mitochondrial distribution and morphology protein 12 (MDM12, Q92328); Cardiolipin synthase (CMP-forming) (CRD1, Q07560); lipase Cldp1 (CENPK1137D_3078, N1P9W4); transacylase Taz1p (CENPK1137D_1833, N1NWI7)

Metabolites:
(2E)-Hexadecenoyl-CoA; 1-MLCL(0:0/14:0/15:0/16:0); 1-palmitoylglycerol 3-phosphate; 2-MLCL(14:0/15:0/16:0/0:0); CDP-DG(14:0/15:0); CDP-DG(16:0/27:1(9Z)); CL(14:0/15:0/16:0/27:1(9Z)); Coenzyme A; Cytidine monophosphate; Cytidine triphosphate; Glycerol 3-phosphate; Glycerone phosphate; Hydrogen Ion; NADP; NADPH; PA(14:0/15:0); PG(14:0/15:0); PGP(14:0/15:0); Palmityl-CoA; Phosphate; Pyrophosphate; Water

Reactions:
1. Hydrogen Ion + Glycerone phosphate + NADPH => NADP + Glycerol 3-phosphate
2. (2E)-Hexadecenoyl-CoA + Glycerol 3-phosphate => Coenzyme A + 1-palmitoylglycerol 3-phosphate; catalysed by Glycerol-3-phosphate O-acyltransferase (GPT2, SCT1)
3. Palmityl-CoA + 1-palmitoylglycerol 3-phosphate => Coenzyme A + PA(14:0/15:0); catalysed by oleoyl-CoA: lysophosphatidate acyltransferase (LOA1, ALE1, TGL4, SLC1, TGL5)
4. Transport: PA(14:0/15:0) [Mitochondrial Outer Membrane] => PA(14:0/15:0) [Inner Membrane]; transporter: Ups1/Mdm35p heterodimer (UPS1, MDM35)
5. Transport: PA(14:0/15:0) [Endoplasmic Reticulum] => PA(14:0/15:0) [Mitochondrial Outer Membrane]; transporter: ERMES COMPLEX (MMM1, MDM12, MDM10, MDM34)
6. Cytidine triphosphate + PA(14:0/15:0) + Hydrogen Ion => CDP-DG(14:0/15:0) + Pyrophosphate; catalysed by Phosphatidate cytidylyltransferase (CDS1, TAM41); EC 2.7.7.41
7. CDP-DG(14:0/15:0) + Glycerol 3-phosphate => Cytidine monophosphate + Hydrogen Ion + PGP(14:0/15:0); catalysed by CDP-diacylglycerol--glycerol-3-phosphate 3-phosphatidyltransferase (PGS1); EC 2.7.8.5
8. Water + PGP(14:0/15:0) => PG(14:0/15:0) + Phosphate; catalysed by Phosphatidylglycerophosphatase GEP4, mitochondrial (GEP4); EC 3.1.3.27
9. PG(14:0/15:0) + CDP-DG(16:0/27:1(9Z)) => Cytidine monophosphate + Hydrogen Ion + CL(14:0/15:0/16:0/27:1(9Z)); catalysed by Cardiolipin synthase (CMP-forming) (CRD1); EC 2.7.8.41
10. CL(14:0/15:0/16:0/27:1(9Z)) => CL(14:0/15:0/16:0/27:1(9Z)) (the change is not specified)
11. CL(14:0/15:0/16:0/27:1(9Z)) => 1-MLCL(0:0/14:0/15:0/16:0); catalysed by lipase Cldp1 (CENPK1137D_3078)
12. 1-MLCL(0:0/14:0/15:0/16:0) => 2-MLCL(14:0/15:0/16:0/0:0)
13. 2-MLCL(14:0/15:0/16:0/0:0) => 2-MLCL(14:0/15:0/16:0/0:0) (the change is not specified)
14. 2-MLCL(14:0/15:0/16:0/0:0) => CL(14:0/15:0/16:0/27:1(9Z)); catalysed by transacylase Taz1p (CENPK1137D_1833)

Pathway: Cardiolipin Biosynthesis CL(14:0/15:0/16:0/27:1(9Z)) (SMP0007885, PW008743)